model_modified (SysBioChalmers/EnzymeConstrained_humanModels): Transport reactions (part 2 of 9)
Organism: Homo sapiens
1813 reactions and 329 genes.

- butyrate [cytosol] + propanoate [extracellular] ⇌ butyrate [extracellular] + propanoate [cytosol]. HMR_6043, encoded by SLC16A6 or SLC16A7 or SLC16A3 or SLC16A1 or SLC16A4 or SLC16A5. PMID 12739169.
- butyrate [extracellular] + L-lactate [cytosol] ⇌ butyrate [cytosol] + L-lactate [extracellular]. HMR_6048, encoded by SLC16A6 or SLC16A7 or SLC16A3 or SLC16A1 or SLC16A4 or SLC16A5. PMID 12739169.
- butyrate [cytosol] + retinoate [extracellular] ⇌ butyrate [extracellular] + retinoate [cytosol]. HMR_6051, encoded by SLC16A6 or SLC16A7 or SLC16A3 or SLC16A1 or SLC16A4 or SLC16A5. PMID 12739169.
- butyrate [extracellular] + H+ [extracellular] ⇌ butyrate [cytosol] + H+ [cytosol]. Butyrate Transport via Proton Symport, Reversible, encoded by SLC16A1. PMID 10510291, 11827462, 12739169, 7835905, 8476015, 9508842, 9649795, 9824713.
- butyrate [cytosol] + H+ [cytosol] ⇌ H+ [mitochondria] + butyrate [mitochondria]. Butyrate Mitochondrial Transport via Proton Symport, Reversible, encoded by SLC16A1.
- propanoate [cytosol] + retinoate [extracellular] ⇌ propanoate [extracellular] + retinoate [cytosol]. HMR_6044, encoded by SLC16A6 or SLC16A7 or SLC16A3 or SLC16A1 or SLC16A4 or SLC16A5. PMID 12739169.
- propanoate [cytosol] + pyruvate [extracellular] ⇌ propanoate [extracellular] + pyruvate [cytosol]. HMR_6017, encoded by SLC16A6 or SLC16A7 or SLC16A3 or SLC16A1 or SLC16A4 or SLC16A5. PMID 12739169.
- L-lactate [cytosol] + propanoate [extracellular] ⇌ L-lactate [extracellular] + propanoate [cytosol]. HMR_6042, encoded by SLC16A6 or SLC16A7 or SLC16A3 or SLC16A1 or SLC16A4 or SLC16A5. PMID 12739169.
- H+ [extracellular] + L-lactate [extracellular] → H+ [cytosol] + L-lactate [cytosol]. HMR_5998, encoded by SLC16A6 or SLC16A7 or SLC16A3 or SLC16A1 or SLC16A4 or SLC16A5. PMID 12739169, 18305372.
- L-lactate [cytosol] + pyruvate [extracellular] ⇌ L-lactate [extracellular] + pyruvate [cytosol]. HMR_6018, encoded by SLC16A6 or SLC16A7 or SLC16A3 or SLC16A1 or SLC16A4 or SLC16A5. PMID 12739169.
- L-lactate [cytosol] + retinoate [extracellular] ⇌ L-lactate [extracellular] + retinoate [cytosol]. HMR_6049, encoded by SLC16A6 or SLC16A7 or SLC16A3 or SLC16A1 or SLC16A4 or SLC16A5. PMID 12739169.
- L-lactate [extracellular] + 15-Keto-Prostaglandin F2A [cytosol] ⇌ L-lactate [cytosol] + 15-Keto-Prostaglandin F2A [extracellular]. Transport of 15-Keto-Prostaglandin F2A, Lactate Antiport (EC 3.1.1.4), no gene assigned. PMID 11997326.
- H+ [cytosol] + L-lactate [cytosol] ⇌ H+ [mitochondria] + L-lactate [mitochondria]. HMR_5411, encoded by SLC16A1. PMID 12811560, 18305372.
- H+ [cytosol] + L-lactate [cytosol] ⇌ H+ [peroxisome] + L-lactate [peroxisome]. HMR_3007, encoded by SLC16A1. PMID 12739169, 18305372.
- H+ [cytosol] + pyruvate [cytosol] → H+ [mitochondria] + pyruvate [mitochondria]. HMR_4926, encoded by MPC1 or MPC2. PMID 12739169, 18305372.
- H+ [cytosol] + pyruvate [cytosol] ⇌ H+ [peroxisome] + pyruvate [peroxisome]. HMR_4930, encoded by SLC16A6 or SLC16A7 or SLC16A3 or SLC16A1 or SLC16A4 or SLC16A5. PMID 12739169, 18305372.
- 2 chloride [extracellular] + formate [cytosol] → 2 chloride [cytosol] + formate [extracellular]. HMR_8670, encoded by SLC26A6.
- chloride [cytosol] + K+ [cytosol] → chloride [extracellular] + K+ [extracellular]. HMR_5990, encoded by SLC12A7 or SLC12A4 or SLC12A6. PMID 12739168, 8663127.
- 2 chloride [extracellular] + K+ [extracellular] + Na+ [extracellular] → 2 chloride [cytosol] + K+ [cytosol] + Na+ [cytosol]. HMR_4956, encoded by SLC12A2. PMID 12739168, 8640224.
- chloride [extracellular] + 2 Na+ [extracellular] + taurine [extracellular] → chloride [cytosol] + 2 Na+ [cytosol] + taurine [cytosol]. HMR_5454, encoded by SLC6A6. PMID 12719981.
- taurine [cytosol] ⇌ taurine [peroxisome]. HMR_4986, encoded by SLC6A6.
- Na+ [cytosol] + taurine [cytosol] ⇌ Na+ [peroxisome] + taurine [peroxisome]. HMR_5452, encoded by SLC6A6.
- chloride [extracellular] + glycine [extracellular] + 2 Na+ [extracellular] → chloride [cytosol] + glycine [cytosol] + 2 Na+ [cytosol]. HMR_5455, encoded by SLC6A9 or SLC6A14. PMID 12719981.
- alanine [cytosol] + glycine [extracellular] ⇌ alanine [extracellular] + glycine [cytosol]. HMR_5458, encoded by SLC7A5 or SLC3A2. PMID 14770309, 14770310.
- alanine [extracellular] → alanine [cytosol]. HMR_5077, encoded by SLC7A5 or SLC36A1 or SLC7A1 or SLC43A1 or SLC7A7 or SLC43A2. PMID 12930836, 16288981, 911815, 10049700, 10574970, 11389679, 11557028, 11564694, 12824232, 14574404.
- alanine [cytosol] + glutamine [extracellular] ⇌ alanine [extracellular] + glutamine [cytosol]. HMR_5473, encoded by SLC7A5 or SLC3A2. PMID 14770309, 14770310.
- alanine [extracellular] + Na+ [extracellular] → alanine [cytosol] + Na+ [cytosol]. HMR_5305, encoded by SLC1A5 or SLC38A1 or SLC1A4 or SLC38A2 or SLC7A1 or SLC6A14. PMID 12845534, 10823827, 11452978, 15632147.
- alanine [cytosol] + serine [extracellular] ⇌ alanine [extracellular] + serine [cytosol]. HMR_5474, encoded by SLC7A5. PMID 14770309, 14770310.
- alanine [extracellular] + H+ [cytosol] + 2 Na+ [extracellular] → alanine [cytosol] + H+ [extracellular] + 2 Na+ [cytosol]. HMR_5307, encoded by SLC38A5.
- alanine [cytosol] + methionine [extracellular] ⇌ alanine [extracellular] + methionine [cytosol]. HMR_5475, encoded by SLC7A5. PMID 14770309, 14770310.
- alanine [cytosol] + tryptophan [extracellular] ⇌ alanine [extracellular] + tryptophan [cytosol]. HMR_5476, encoded by SLC7A5. PMID 14770309, 14770310.
- alanine [cytosol] + phenylalanine [extracellular] ⇌ alanine [extracellular] + phenylalanine [cytosol]. HMR_5477, encoded by SLC7A5. PMID 14770309, 14770310.
- alanine [cytosol] + tyrosine [extracellular] ⇌ alanine [extracellular] + tyrosine [cytosol]. HMR_5478, encoded by SLC7A5. PMID 14770309, 14770310.
- alanine [cytosol] + cysteine [extracellular] ⇌ alanine [extracellular] + cysteine [cytosol]. HMR_5479, encoded by SLC7A5. PMID 14770309, 14770310.
- alanine [cytosol] + leucine [extracellular] ⇌ alanine [extracellular] + leucine [cytosol]. HMR_5480, encoded by SLC7A5. PMID 14770309, 14770310.
- alanine [cytosol] + proline [extracellular] ⇌ alanine [extracellular] + proline [cytosol]. HMR_5481, encoded by SLC7A5. PMID 14770309, 14770310.
- alanine [cytosol] + asparagine [extracellular] ⇌ alanine [extracellular] + asparagine [cytosol]. HMR_5482, encoded by SLC7A5. PMID 14770309, 14770310.
- alanine [cytosol] + valine [extracellular] ⇌ alanine [extracellular] + valine [cytosol]. HMR_5483, encoded by SLC7A5. PMID 14770309, 14770310.
- alanine [cytosol] + threonine [extracellular] ⇌ alanine [extracellular] + threonine [cytosol]. HMR_5484, encoded by SLC7A5. PMID 14770309, 14770310.
- alanine [cytosol] + homoserine [extracellular] ⇌ alanine [extracellular] + homoserine [cytosol]. HMR_5485, encoded by SLC7A5. PMID 14770309, 14770310.
- alanine [cytosol] + isoleucine [extracellular] ⇌ alanine [extracellular] + isoleucine [cytosol]. HMR_5486, encoded by SLC7A5. PMID 14770309, 14770310.
- alanine [extracellular] + glycine [cytosol] + Na+ [extracellular] → alanine [cytosol] + glycine [extracellular] + Na+ [cytosol]. HMR_5602, encoded by SLC7A6 or SLC7A5. PMID 14770309, 14770310.
- alanine [cytosol] + glycine [extracellular] + Na+ [extracellular] → alanine [extracellular] + glycine [cytosol] + Na+ [cytosol]. HMR_5587, encoded by SLC7A6 or SLC7A5. PMID 14770309, 14770310.
- alanine [extracellular] + glutamine [cytosol] + Na+ [extracellular] → alanine [cytosol] + glutamine [extracellular] + Na+ [cytosol]. HMR_5603, encoded by SLC7A6 or SLC1A5. PMID 14770309, 14770310.
- alanine [cytosol] + glutamine [extracellular] + Na+ [extracellular] → alanine [extracellular] + glutamine [cytosol] + Na+ [cytosol]. HMR_5618, encoded by SLC7A6 or SLC1A5. PMID 14770309, 14770310.
- alanine [extracellular] + Na+ [extracellular] + serine [cytosol] → alanine [cytosol] + Na+ [cytosol] + serine [extracellular]. HMR_5604, encoded by SLC7A6 or SLC1A5 or SLC1A4. PMID 14770309, 14770310.
- alanine [cytosol] + Na+ [extracellular] + serine [extracellular] → alanine [extracellular] + Na+ [cytosol] + serine [cytosol]. HMR_5633, encoded by SLC7A6 or SLC1A5 or SLC1A4. PMID 14770309, 14770310.
- alanine [extracellular] + methionine [cytosol] + Na+ [extracellular] → alanine [cytosol] + methionine [extracellular] + Na+ [cytosol]. HMR_5605, encoded by SLC7A6 or SLC7A5. PMID 14770309, 14770310.
- alanine [cytosol] + methionine [extracellular] + Na+ [extracellular] → alanine [extracellular] + methionine [cytosol] + Na+ [cytosol]. HMR_5648, encoded by SLC7A6 or SLC7A5. PMID 14770309, 14770310.
- alanine [extracellular] + Na+ [extracellular] + tryptophan [cytosol] → alanine [cytosol] + Na+ [cytosol] + tryptophan [extracellular]. HMR_5606, encoded by SLC7A6 or SLC7A5. PMID 14770309, 14770310.
- alanine [cytosol] + Na+ [extracellular] + tryptophan [extracellular] → alanine [extracellular] + Na+ [cytosol] + tryptophan [cytosol]. HMR_5663, encoded by SLC7A6 or SLC7A5. PMID 14770309, 14770310.
- alanine [extracellular] + Na+ [extracellular] + phenylalanine [cytosol] → alanine [cytosol] + Na+ [cytosol] + phenylalanine [extracellular]. HMR_5607, encoded by SLC7A6 or SLC7A5. PMID 14770309, 14770310.
- alanine [cytosol] + Na+ [extracellular] + phenylalanine [extracellular] → alanine [extracellular] + Na+ [cytosol] + phenylalanine [cytosol]. HMR_5678, encoded by SLC7A6. PMID 14770309, 14770310.
- alanine [extracellular] + Na+ [extracellular] + tyrosine [cytosol] → alanine [cytosol] + Na+ [cytosol] + tyrosine [extracellular]. HMR_5608, encoded by SLC7A6 or SLC7A5. PMID 14770309, 14770310.
- alanine [cytosol] + Na+ [extracellular] + tyrosine [extracellular] → alanine [extracellular] + Na+ [cytosol] + tyrosine [cytosol]. HMR_5693, encoded by SLC7A6. PMID 14770309, 14770310.
- alanine [extracellular] + cysteine [cytosol] + Na+ [extracellular] → alanine [cytosol] + cysteine [extracellular] + Na+ [cytosol]. HMR_5609, encoded by SLC7A6 or SLC1A5 or SLC1A4. PMID 14770309, 14770310.
- alanine [cytosol] + cysteine [extracellular] + Na+ [extracellular] → alanine [extracellular] + cysteine [cytosol] + Na+ [cytosol]. HMR_5708, encoded by SLC7A6 or SLC1A5 or SLC1A4. PMID 14770309, 14770310.
- alanine [extracellular] + leucine [cytosol] + Na+ [extracellular] → alanine [cytosol] + leucine [extracellular] + Na+ [cytosol]. HMR_5610, encoded by SLC7A6 or SLC7A5. PMID 14770309, 14770310.
- alanine [cytosol] + leucine [extracellular] + Na+ [extracellular] → alanine [extracellular] + leucine [cytosol] + Na+ [cytosol]. HMR_5723, encoded by SLC7A6. PMID 14770309, 14770310.
- alanine [extracellular] + Na+ [extracellular] + proline [cytosol] → alanine [cytosol] + Na+ [cytosol] + proline [extracellular]. HMR_5611, encoded by SLC7A6 or SLC7A5. PMID 14770309, 14770310.
- alanine [cytosol] + Na+ [extracellular] + proline [extracellular] → alanine [extracellular] + Na+ [cytosol] + proline [cytosol]. HMR_5738, encoded by SLC7A6. PMID 14770309, 14770310.
- alanine [extracellular] + asparagine [cytosol] + Na+ [extracellular] → alanine [cytosol] + asparagine [extracellular] + Na+ [cytosol]. HMR_5612, encoded by SLC7A6 or SLC1A5. PMID 14770309, 14770310.
- alanine [cytosol] + asparagine [extracellular] + Na+ [extracellular] → alanine [extracellular] + asparagine [cytosol] + Na+ [cytosol]. HMR_5753, encoded by SLC7A6 or SLC1A5. PMID 14770309, 14770310.
- alanine [extracellular] + Na+ [extracellular] + valine [cytosol] → alanine [cytosol] + Na+ [cytosol] + valine [extracellular]. HMR_5613, encoded by SLC7A6 or SLC7A5. PMID 14770309, 14770310.
- alanine [cytosol] + Na+ [extracellular] + valine [extracellular] → alanine [extracellular] + Na+ [cytosol] + valine [cytosol]. HMR_5768, encoded by SLC7A6. PMID 14770309, 14770310.
- alanine [extracellular] + Na+ [extracellular] + threonine [cytosol] → alanine [cytosol] + Na+ [cytosol] + threonine [extracellular]. HMR_5614, encoded by SLC7A6 or SLC1A5 or SLC1A4. PMID 14770309, 14770310.
- alanine [cytosol] + Na+ [extracellular] + threonine [extracellular] → alanine [extracellular] + Na+ [cytosol] + threonine [cytosol]. HMR_5783, encoded by SLC7A6 or SLC1A5 or SLC1A4. PMID 14770309, 14770310.
- alanine [extracellular] + homoserine [cytosol] + Na+ [extracellular] → alanine [cytosol] + homoserine [extracellular] + Na+ [cytosol]. HMR_5615, encoded by SLC7A6 or SLC7A5. PMID 14770309, 14770310.
- alanine [cytosol] + homoserine [extracellular] + Na+ [extracellular] → alanine [extracellular] + homoserine [cytosol] + Na+ [cytosol]. HMR_5798, encoded by SLC7A6. PMID 14770309, 14770310.
- alanine [extracellular] + isoleucine [cytosol] + Na+ [extracellular] → alanine [cytosol] + isoleucine [extracellular] + Na+ [cytosol]. HMR_5616, encoded by SLC7A6 or SLC7A5. PMID 14770309, 14770310.
- alanine [cytosol] + isoleucine [extracellular] + Na+ [extracellular] → alanine [extracellular] + isoleucine [cytosol] + Na+ [cytosol]. HMR_5813, encoded by SLC7A6. PMID 14770309, 14770310.
- alanine [extracellular] + lysine [cytosol] + Na+ [extracellular] → alanine [cytosol] + lysine [extracellular] + Na+ [cytosol]. HMR_5832, encoded by SLC7A6. PMID 14770309, 14770310.
- alanine [lysosome] + H+ [lysosome] ⇌ alanine [cytosol] + H+ [cytosol]. L-Alanine Reversible Transport via Proton Symport, Lysosomal, encoded by SLC36A1. PMID 11390972, 11959859.
- H2O + D-Alanyl-D-Alanine ⇌ 2 alanine in the cytosol. Hydrolysis of Alanylalanine, encoded by CNDP2. PMID 6993048, 4919261, 20178671, 12473676.
- lysine [extracellular] → lysine [cytosol]. HMR_5071, encoded by SLC7A1. PMID 17466261, 7718542, 10049700, 10072483, 10391915, 10574970, 11004451, 11311135, 11389679, 11557028, 11564694, 11742812, 11827462, 12117417, 12824232, 14574404, 14770310, 7690540, 9751058, 9759917, 12883891, 16288981, 1904693, 4424190, 6432599, 9868191, 15465786, 16082501.
- arginine [cytosol] + lysine [extracellular] ⇌ arginine [extracellular] + lysine [cytosol]. HMR_5578, encoded by SLC7A6 or SLC7A5 or SLC3A2. PMID 14770309, 14770310.
- arginine [extracellular] → arginine [cytosol]. HMR_5068, encoded by SLC7A1. PMID 17466261, 7718542, 10049700, 10072483, 10391915, 10574970, 11004451, 11311135, 11389679, 11557028, 11564694, 11742812, 11827462, 12117417, 12824232, 14574404, 14770310, 7690540, 9751058, 9759917, 12883891, 16288981, 1904693, 4424190, 6432599, 9868191, 15465786, 16082501.
- arginine [cytosol] + ornithine [extracellular] ⇌ arginine [extracellular] + ornithine [cytosol]. HMR_5582, encoded by SLC7A6 or SLC7A5. PMID 14770309, 14770310.
- arginine [cytosol] + histidine [extracellular] ⇌ arginine [extracellular] + histidine [cytosol]. HMR_5583, encoded by SLC7A6 or SLC7A5. PMID 14770309, 14770310.
- arginine [cytosol] + citrulline [extracellular] ⇌ arginine [extracellular] + citrulline [cytosol]. HMR_5584, encoded by SLC7A6 or SLC7A5. PMID 14770309, 14770310.
- arginine [extracellular] + chloride [extracellular] + 2 Na+ [extracellular] → arginine [cytosol] + chloride [cytosol] + 2 Na+ [cytosol]. HMR_9592, encoded by SLC6A9 or SLC6A14.
- arginine [cytosol] + glycine [extracellular] + Na+ [extracellular] → arginine [extracellular] + glycine [cytosol] + Na+ [cytosol]. HMR_5828, encoded by SLC7A6. PMID 14770309, 14770310.
- arginine [extracellular] + putrescine [cytosol] → arginine [cytosol] + putrescine [extracellular]. Putrescine Export via Putrescine/Arginine Exchanger (EC 3.6.3.44), encoded by SLC7A7 and SLC3A2.
- alanine [extracellular] + arginine [cytosol] + Na+ [extracellular] → alanine [cytosol] + arginine [extracellular] + Na+ [cytosol]. HMR_5833, encoded by SLC7A6. PMID 14770309, 14770310.
- arginine [extracellular] + N1-acetylspermidine [cytosol] → arginine [cytosol] + N1-acetylspermidine [extracellular]. Transport by Y+Lat-2 into Extracellular Space, encoded by SLC7A6 and SLC3A2. PMID 18660501.
- arginine [cytosol] + glutamine [extracellular] + Na+ [extracellular] → arginine [extracellular] + glutamine [cytosol] + Na+ [cytosol]. HMR_5838, encoded by SLC7A6. PMID 14770309, 14770310.
- glutamine [cytosol] ⇌ glutamine [extracellular]. HMR_5078, encoded by SLC7A5 or SLC36A1 or SLC7A1 or SLC43A1 or SLC7A7 or SLC43A2. PMID 12930836, 16288981, 911815, 10049700, 10574970, 11389679, 11557028, 11564694, 12824232, 14574404.
- glutamine [extracellular] + Na+ [extracellular] → glutamine [cytosol] + Na+ [cytosol]. HMR_5308, encoded by SLC1A5 or SLC38A1 or SLC38A2 or SLC6A14. PMID 12845534, 10823827, 11452978, 15632147.
- glutamine [cytosol] + glycine [extracellular] ⇌ glutamine [extracellular] + glycine [cytosol]. HMR_5459, encoded by SLC7A5. PMID 14770309, 14770310.
- glutamine [extracellular] + H+ [cytosol] + 2 Na+ [extracellular] → glutamine [cytosol] + H+ [extracellular] + 2 Na+ [cytosol]. HMR_5310, encoded by SLC38A5.
- glutamine [cytosol] + serine [extracellular] ⇌ glutamine [extracellular] + serine [cytosol]. HMR_5487, encoded by SLC7A5 or SLC3A2. PMID 14770309, 14770310.
- glutamine [cytosol] + methionine [extracellular] ⇌ glutamine [extracellular] + methionine [cytosol]. HMR_5488, encoded by SLC7A5. PMID 14770309, 14770310.
- glutamine [cytosol] + tryptophan [extracellular] ⇌ glutamine [extracellular] + tryptophan [cytosol]. HMR_5489, encoded by SLC7A5. PMID 14770309, 14770310.
- glutamine [cytosol] + phenylalanine [extracellular] ⇌ glutamine [extracellular] + phenylalanine [cytosol]. HMR_5490, encoded by SLC7A5. PMID 14770309, 14770310.
- glutamine [cytosol] + tyrosine [extracellular] ⇌ glutamine [extracellular] + tyrosine [cytosol]. HMR_5491, encoded by SLC7A5. PMID 14770309, 14770310.
- cysteine [cytosol] + glutamine [extracellular] ⇌ cysteine [extracellular] + glutamine [cytosol]. HMR_5492, encoded by SLC7A5 and SLC3A2. PMID 14770309, 14770310.
- cysteine [extracellular] → cysteine [cytosol]. HMR_5084, encoded by SLC7A5 or SLC36A1 or SLC7A1 or SLC43A1 or SLC7A7 or SLC43A2. PMID 12930836, 16288981, 911815, 10049700, 10574970, 11389679, 11557028, 11564694, 12824232, 14574404.
- cysteine [cytosol] + glycine [extracellular] ⇌ cysteine [extracellular] + glycine [cytosol]. HMR_5465, encoded by SLC7A5. PMID 14770309, 14770310.
- cysteine [cytosol] + serine [extracellular] ⇌ cysteine [extracellular] + serine [cytosol]. HMR_5504, encoded by SLC7A5. PMID 14770309, 14770310.
- cysteine [cytosol] + methionine [extracellular] ⇌ cysteine [extracellular] + methionine [cytosol]. HMR_5515, encoded by SLC7A5. PMID 14770309, 14770310.
- cysteine [cytosol] + tryptophan [extracellular] ⇌ cysteine [extracellular] + tryptophan [cytosol]. HMR_5525, encoded by SLC7A5. PMID 14770309, 14770310.
- cysteine [cytosol] + phenylalanine [extracellular] ⇌ cysteine [extracellular] + phenylalanine [cytosol]. HMR_5534, encoded by SLC7A5 or ABCA1. PMID 14770309, 14770310.
- cysteine [cytosol] + tyrosine [extracellular] ⇌ cysteine [extracellular] + tyrosine [cytosol]. HMR_5542, encoded by SLC7A5. PMID 14770309, 14770310.
- cysteine [cytosol] + proline [extracellular] ⇌ cysteine [extracellular] + proline [cytosol]. HMR_5551, encoded by SLC7A5. PMID 14770309, 14770310.
- asparagine [cytosol] + cysteine [extracellular] ⇌ asparagine [extracellular] + cysteine [cytosol]. HMR_5552, encoded by SLC7A5. PMID 14770309, 14770310.
- asparagine [extracellular] → asparagine [cytosol]. HMR_5088, encoded by SLC7A5 or SLC36A1 or SLC7A1 or SLC43A1 or SLC7A7 or SLC43A2. PMID 12930836, 16288981, 911815, 10049700, 10574970, 11389679, 11557028, 11564694, 12824232, 14574404.
- asparagine [cytosol] + glycine [extracellular] ⇌ asparagine [extracellular] + glycine [cytosol]. HMR_5468, encoded by SLC7A5. PMID 14770309, 14770310.
- asparagine [extracellular] + Na+ [extracellular] → asparagine [cytosol] + Na+ [cytosol]. HMR_5311, encoded by SLC38A1 or SLC38A2 or SLC6A14. PMID 12845534, 10823827, 11452978, 15632147.
- asparagine [cytosol] + glutamine [extracellular] ⇌ asparagine [extracellular] + glutamine [cytosol]. HMR_5495, encoded by SLC7A5. PMID 14770309, 14770310.
- asparagine [extracellular] + H+ [cytosol] + 2 Na+ [extracellular] → asparagine [cytosol] + H+ [extracellular] + 2 Na+ [cytosol]. HMR_5313, encoded by SLC38A5.
- asparagine [cytosol] + serine [extracellular] ⇌ asparagine [extracellular] + serine [cytosol]. HMR_5507, encoded by SLC7A5. PMID 14770309, 14770310.
- asparagine [cytosol] + methionine [extracellular] ⇌ asparagine [extracellular] + methionine [cytosol]. HMR_5518, encoded by SLC7A5. PMID 14770309, 14770310.
- asparagine [cytosol] + tryptophan [extracellular] ⇌ asparagine [extracellular] + tryptophan [cytosol]. HMR_5528, encoded by SLC7A5 or ABCA1. PMID 14770309, 14770310.
- asparagine [cytosol] + phenylalanine [extracellular] ⇌ asparagine [extracellular] + phenylalanine [cytosol]. HMR_5537, encoded by SLC7A5 or ABCA1. PMID 14770309, 14770310.
- asparagine [cytosol] + tyrosine [extracellular] ⇌ asparagine [extracellular] + tyrosine [cytosol]. HMR_5545, encoded by SLC7A5. PMID 14770309, 14770310.
- asparagine [cytosol] + leucine [extracellular] ⇌ asparagine [extracellular] + leucine [cytosol]. HMR_5558, encoded by SLC7A5. PMID 14770309, 14770310.
- asparagine [cytosol] + proline [extracellular] ⇌ asparagine [extracellular] + proline [cytosol]. HMR_5563, encoded by SLC7A5. PMID 14770309, 14770310.
- asparagine [cytosol] + valine [extracellular] ⇌ asparagine [extracellular] + valine [cytosol]. HMR_5568, encoded by SLC7A5. PMID 14770309, 14770310.
- asparagine [cytosol] + threonine [extracellular] ⇌ asparagine [extracellular] + threonine [cytosol]. HMR_5569, encoded by SLC7A5. PMID 14770309, 14770310.
- asparagine [cytosol] + homoserine [extracellular] ⇌ asparagine [extracellular] + homoserine [cytosol]. HMR_5570, encoded by SLC7A5. PMID 14770309, 14770310.
- asparagine [cytosol] + isoleucine [extracellular] ⇌ asparagine [extracellular] + isoleucine [cytosol]. HMR_5571, encoded by SLC7A5. PMID 14770309, 14770310.
- asparagine [extracellular] + glycine [cytosol] + Na+ [extracellular] → asparagine [cytosol] + glycine [extracellular] + Na+ [cytosol]. HMR_5752, encoded by SLC7A6. PMID 14770309, 14770310.
- asparagine [cytosol] + glycine [extracellular] + Na+ [extracellular] → asparagine [extracellular] + glycine [cytosol] + Na+ [cytosol]. HMR_5597, encoded by SLC7A6 or SLC7A5. PMID 14770309, 14770310.
- asparagine [extracellular] + glutamine [cytosol] + Na+ [extracellular] → asparagine [cytosol] + glutamine [extracellular] + Na+ [cytosol]. HMR_5754, encoded by SLC7A6 or SLC1A5. PMID 14770309, 14770310.
- asparagine [cytosol] + glutamine [extracellular] + Na+ [extracellular] → asparagine [extracellular] + glutamine [cytosol] + Na+ [cytosol]. HMR_5627, encoded by SLC7A6 or SLC1A5. PMID 14770309, 14770310.
- asparagine [extracellular] + Na+ [extracellular] + serine [cytosol] → asparagine [cytosol] + Na+ [cytosol] + serine [extracellular]. HMR_5755, encoded by SLC7A6 or SLC1A5. PMID 14770309, 14770310.
- asparagine [cytosol] + Na+ [extracellular] + serine [extracellular] → asparagine [extracellular] + Na+ [cytosol] + serine [cytosol]. HMR_5642, encoded by SLC7A6 or SLC1A5. PMID 14770309, 14770310.
- asparagine [extracellular] + methionine [cytosol] + Na+ [extracellular] → asparagine [cytosol] + methionine [extracellular] + Na+ [cytosol]. HMR_5756, encoded by SLC7A6. PMID 14770309, 14770310.
- asparagine [cytosol] + methionine [extracellular] + Na+ [extracellular] → asparagine [extracellular] + methionine [cytosol] + Na+ [cytosol]. HMR_5657, encoded by SLC7A6 or SLC7A5. PMID 14770309, 14770310.
- asparagine [extracellular] + Na+ [extracellular] + tryptophan [cytosol] → asparagine [cytosol] + Na+ [cytosol] + tryptophan [extracellular]. HMR_5757, encoded by SLC7A6. PMID 14770309, 14770310.
- asparagine [cytosol] + Na+ [extracellular] + tryptophan [extracellular] → asparagine [extracellular] + Na+ [cytosol] + tryptophan [cytosol]. HMR_5672, encoded by SLC7A6 or SLC7A5. PMID 14770309, 14770310.
- asparagine [extracellular] + Na+ [extracellular] + phenylalanine [cytosol] → asparagine [cytosol] + Na+ [cytosol] + phenylalanine [extracellular]. HMR_5758, encoded by SLC7A6. PMID 14770309, 14770310.
- asparagine [cytosol] + Na+ [extracellular] + phenylalanine [extracellular] → asparagine [extracellular] + Na+ [cytosol] + phenylalanine [cytosol]. HMR_5687, encoded by SLC7A6. PMID 14770309, 14770310.
- asparagine [extracellular] + Na+ [extracellular] + tyrosine [cytosol] → asparagine [cytosol] + Na+ [cytosol] + tyrosine [extracellular]. HMR_5759, encoded by SLC7A6. PMID 14770309, 14770310.
- asparagine [cytosol] + Na+ [extracellular] + tyrosine [extracellular] → asparagine [extracellular] + Na+ [cytosol] + tyrosine [cytosol]. HMR_5702, encoded by SLC7A6. PMID 14770309, 14770310.
- asparagine [extracellular] + cysteine [cytosol] + Na+ [extracellular] → asparagine [cytosol] + cysteine [extracellular] + Na+ [cytosol]. HMR_5760, encoded by SLC7A6 or SLC1A5. PMID 14770309, 14770310.
- asparagine [cytosol] + cysteine [extracellular] + Na+ [extracellular] → asparagine [extracellular] + cysteine [cytosol] + Na+ [cytosol]. HMR_5717, encoded by SLC7A6 or SLC1A5 or SLC1A4. PMID 14770309, 14770310.
- asparagine [extracellular] + leucine [cytosol] + Na+ [extracellular] → asparagine [cytosol] + leucine [extracellular] + Na+ [cytosol]. HMR_5761, encoded by SLC7A6. PMID 14770309, 14770310.
- asparagine [cytosol] + leucine [extracellular] + Na+ [extracellular] → asparagine [extracellular] + leucine [cytosol] + Na+ [cytosol]. HMR_5732, encoded by SLC7A6. PMID 14770309, 14770310.
- asparagine [extracellular] + Na+ [extracellular] + proline [cytosol] → asparagine [cytosol] + Na+ [cytosol] + proline [extracellular]. HMR_5762, encoded by SLC7A6. PMID 14770309, 14770310.
- asparagine [cytosol] + Na+ [extracellular] + proline [extracellular] → asparagine [extracellular] + Na+ [cytosol] + proline [cytosol]. HMR_5747, encoded by SLC7A6. PMID 14770309, 14770310.
- asparagine [extracellular] + Na+ [extracellular] + valine [cytosol] → asparagine [cytosol] + Na+ [cytosol] + valine [extracellular]. HMR_5763, encoded by SLC7A6. PMID 14770309, 14770310.
- asparagine [cytosol] + Na+ [extracellular] + valine [extracellular] → asparagine [extracellular] + Na+ [cytosol] + valine [cytosol]. HMR_5778, encoded by SLC7A6. PMID 14770309, 14770310.
- asparagine [extracellular] + Na+ [extracellular] + threonine [cytosol] → asparagine [cytosol] + Na+ [cytosol] + threonine [extracellular]. HMR_5764, encoded by SLC7A6 or SLC1A5. PMID 14770309, 14770310.
- asparagine [cytosol] + Na+ [extracellular] + threonine [extracellular] → asparagine [extracellular] + Na+ [cytosol] + threonine [cytosol]. HMR_5793, encoded by SLC7A6 or SLC1A5. PMID 14770309, 14770310.
- asparagine [extracellular] + homoserine [cytosol] + Na+ [extracellular] → asparagine [cytosol] + homoserine [extracellular] + Na+ [cytosol]. HMR_5765, encoded by SLC7A6. PMID 14770309, 14770310.
- asparagine [cytosol] + homoserine [extracellular] + Na+ [extracellular] → asparagine [extracellular] + homoserine [cytosol] + Na+ [cytosol]. HMR_5808, encoded by SLC7A6. PMID 14770309, 14770310.
- asparagine [extracellular] + isoleucine [cytosol] + Na+ [extracellular] → asparagine [cytosol] + isoleucine [extracellular] + Na+ [cytosol]. HMR_5766, encoded by SLC7A6. PMID 14770309, 14770310.
- asparagine [cytosol] + isoleucine [extracellular] + Na+ [extracellular] → asparagine [extracellular] + isoleucine [cytosol] + Na+ [cytosol]. HMR_5823, encoded by SLC7A6. PMID 14770309, 14770310.
- asparagine [extracellular] + lysine [cytosol] + Na+ [extracellular] → asparagine [cytosol] + lysine [extracellular] + Na+ [cytosol]. HMR_5882, encoded by SLC7A6. PMID 14770309, 14770310.
- lysine [cytosol] + ornithine [extracellular] ⇌ lysine [extracellular] + ornithine [cytosol]. HMR_5579, encoded by SLC7A6 or SLC7A5. PMID 14770309, 14770310.
- histidine [cytosol] + lysine [extracellular] ⇌ histidine [extracellular] + lysine [cytosol]. HMR_5580, encoded by SLC7A6 or SLC7A5. PMID 14770309, 14770310.
- histidine [cytosol] ⇌ histidine [extracellular]. HMR_5070, encoded by SLC7A5 or SLC36A1 or SLC7A1 or SLC43A1 or SLC7A7 or SLC43A2. PMID 14770310, 11004451, 15465786, 16082501, 17466261, 7718542, 10049700, 10072483, 10391915, 10574970, 11311135, 11389679, 11557028, 11564694, 11742812, 11827462, 12117417, 12824232, 14574404, 7690540, 9751058, 9759917, 12883891, 16288981, 1904693, 4424190, 6432599, 9868191.
- histidine [extracellular] + Na+ [extracellular] → histidine [cytosol] + Na+ [cytosol]. HMR_5333, encoded by SLC38A2 or SLC6A14. PMID 10823827, 12845534.
- histidine [cytosol] + ornithine [extracellular] ⇌ histidine [extracellular] + ornithine [cytosol]. HMR_5585, encoded by SLC7A6 or SLC7A5. PMID 14770309, 14770310.
- citrulline [cytosol] + histidine [extracellular] ⇌ citrulline [extracellular] + histidine [cytosol]. HMR_5586, encoded by SLC7A6 or SLC7A5. PMID 14770309, 14770310.
- citrulline [cytosol] + lysine [extracellular] ⇌ citrulline [extracellular] + lysine [cytosol]. HMR_5581, encoded by SLC7A6 or SLC7A5. PMID 14770309, 14770310.
- glycine [extracellular] + lysine [cytosol] + Na+ [extracellular] → glycine [cytosol] + lysine [extracellular] + Na+ [cytosol]. HMR_5827, encoded by SLC7A6. PMID 14770309, 14770310.
- glycine [cytosol] + serine [extracellular] ⇌ glycine [extracellular] + serine [cytosol]. HMR_5460, encoded by SLC7A5 or SLC3A2. PMID 14770309, 14770310.
- glycine [extracellular] → glycine [cytosol]. HMR_5076, encoded by SLC7A5 or SLC36A1 or SLC7A1 or SLC43A1 or SLC7A7 or SLC43A2. PMID 12930836, 16288981, 911815, 10049700, 10574970, 11389679, 11557028, 11564694, 12824232, 14574404.
- glycine [cytosol] + methionine [extracellular] ⇌ glycine [extracellular] + methionine [cytosol]. HMR_5461, encoded by SLC7A5. PMID 14770309, 14770310.
- glycine [extracellular] + Na+ [extracellular] → glycine [cytosol] + Na+ [cytosol]. HMR_5320, encoded by SLC38A1 or SLC38A2 or SLC6A14. PMID 12845534, 10823827, 11452978, 15632147.
- glycine [cytosol] + tryptophan [extracellular] ⇌ glycine [extracellular] + tryptophan [cytosol]. HMR_5462, encoded by SLC7A5. PMID 14770309, 14770310.
- glycine [cytosol] + phenylalanine [extracellular] ⇌ glycine [extracellular] + phenylalanine [cytosol]. HMR_5463, encoded by SLC7A5. PMID 14770309, 14770310.
- glycine [cytosol] + tyrosine [extracellular] ⇌ glycine [extracellular] + tyrosine [cytosol]. HMR_5464, encoded by SLC7A5. PMID 14770309, 14770310.
- glycine [cytosol] + leucine [extracellular] ⇌ glycine [extracellular] + leucine [cytosol]. HMR_5466, encoded by SLC7A5. PMID 14770309, 14770310.
- glycine [cytosol] + proline [extracellular] ⇌ glycine [extracellular] + proline [cytosol]. HMR_5467, encoded by SLC7A5. PMID 14770309, 14770310.
- glycine [cytosol] + valine [extracellular] ⇌ glycine [extracellular] + valine [cytosol]. HMR_5469, encoded by SLC7A5. PMID 14770309, 14770310.
- glycine [cytosol] + threonine [extracellular] ⇌ glycine [extracellular] + threonine [cytosol]. HMR_5470, encoded by SLC7A5 or SLC3A2. PMID 14770309, 14770310.
- glycine [cytosol] + homoserine [extracellular] ⇌ glycine [extracellular] + homoserine [cytosol]. HMR_5471, encoded by SLC7A5. PMID 14770309, 14770310.
- glycine [cytosol] + isoleucine [extracellular] ⇌ glycine [extracellular] + isoleucine [cytosol]. HMR_5472, encoded by SLC7A5. PMID 14770309, 14770310.
- glutamine [cytosol] + glycine [extracellular] + Na+ [extracellular] → glutamine [extracellular] + glycine [cytosol] + Na+ [cytosol]. HMR_5588, encoded by SLC7A6 or SLC7A5. PMID 14770309, 14770310.
- glutamine [cytosol] + leucine [extracellular] ⇌ glutamine [extracellular] + leucine [cytosol]. HMR_5493, encoded by SLC7A5. PMID 14770309, 14770310.
- glutamine [cytosol] + proline [extracellular] ⇌ glutamine [extracellular] + proline [cytosol]. HMR_5494, encoded by SLC7A5. PMID 14770309, 14770310.
- glutamine [cytosol] + valine [extracellular] ⇌ glutamine [extracellular] + valine [cytosol]. HMR_5496, encoded by SLC7A5. PMID 14770309, 14770310.
- glutamine [cytosol] + threonine [extracellular] ⇌ glutamine [extracellular] + threonine [cytosol]. HMR_5497, encoded by SLC7A5 or SLC3A2. PMID 14770309, 14770310.
- glutamine [cytosol] + homoserine [extracellular] ⇌ glutamine [extracellular] + homoserine [cytosol]. HMR_5498, encoded by SLC7A5. PMID 14770309, 14770310.
- glutamine [cytosol] + isoleucine [extracellular] ⇌ glutamine [extracellular] + isoleucine [cytosol]. HMR_5499, encoded by SLC7A5. PMID 14770309, 14770310.
- glutamine [extracellular] + glycine [cytosol] + Na+ [extracellular] → glutamine [cytosol] + glycine [extracellular] + Na+ [cytosol]. HMR_5617, encoded by SLC7A6 or SLC7A5. PMID 14770309, 14770310.
- glutamine [cytosol] + Na+ [extracellular] + serine [extracellular] → glutamine [extracellular] + Na+ [cytosol] + serine [cytosol]. HMR_5634, encoded by SLC7A6 or SLC1A5. PMID 14770309, 14770310.
- glutamine [extracellular] + Na+ [extracellular] + serine [cytosol] → glutamine [cytosol] + Na+ [cytosol] + serine [extracellular]. HMR_5619, encoded by SLC7A6 or SLC1A5. PMID 14770309, 14770310.
- glutamine [cytosol] + methionine [extracellular] + Na+ [extracellular] → glutamine [extracellular] + methionine [cytosol] + Na+ [cytosol]. HMR_5649, encoded by SLC7A6 or SLC7A5. PMID 14770309, 14770310.
- glutamine [extracellular] + methionine [cytosol] + Na+ [extracellular] → glutamine [cytosol] + methionine [extracellular] + Na+ [cytosol]. HMR_5620, encoded by SLC7A6 or SLC7A5. PMID 14770309, 14770310.
- glutamine [cytosol] + Na+ [extracellular] + tryptophan [extracellular] → glutamine [extracellular] + Na+ [cytosol] + tryptophan [cytosol]. HMR_5664, encoded by SLC7A6 or SLC7A5. PMID 14770309, 14770310.
- glutamine [extracellular] + Na+ [extracellular] + tryptophan [cytosol] → glutamine [cytosol] + Na+ [cytosol] + tryptophan [extracellular]. HMR_5621, encoded by SLC7A6 or SLC7A5. PMID 14770309, 14770310.
- glutamine [cytosol] + Na+ [extracellular] + phenylalanine [extracellular] → glutamine [extracellular] + Na+ [cytosol] + phenylalanine [cytosol]. HMR_5679, encoded by SLC7A6. PMID 14770309, 14770310.
- glutamine [extracellular] + Na+ [extracellular] + phenylalanine [cytosol] → glutamine [cytosol] + Na+ [cytosol] + phenylalanine [extracellular]. HMR_5622, encoded by SLC7A6 or SLC7A5. PMID 14770309, 14770310.
- glutamine [cytosol] + Na+ [extracellular] + tyrosine [extracellular] → glutamine [extracellular] + Na+ [cytosol] + tyrosine [cytosol]. HMR_5694, encoded by SLC7A6. PMID 14770309, 14770310.
- glutamine [extracellular] + Na+ [extracellular] + tyrosine [cytosol] → glutamine [cytosol] + Na+ [cytosol] + tyrosine [extracellular]. HMR_5623, encoded by SLC7A6 or SLC7A5. PMID 14770309, 14770310.
- cysteine [extracellular] + glutamine [cytosol] + Na+ [extracellular] → cysteine [cytosol] + glutamine [extracellular] + Na+ [cytosol]. HMR_5709, encoded by SLC7A6 or SLC1A5 or SLC1A4. PMID 14770309, 14770310.
- cysteine [cytosol] + valine [extracellular] ⇌ cysteine [extracellular] + valine [cytosol]. HMR_5553, encoded by SLC7A5. PMID 14770309, 14770310.
- cysteine [cytosol] + threonine [extracellular] ⇌ cysteine [extracellular] + threonine [cytosol]. HMR_5554, encoded by SLC7A5. PMID 14770309, 14770310.
- cysteine [cytosol] + homoserine [extracellular] ⇌ cysteine [extracellular] + homoserine [cytosol]. HMR_5555, encoded by SLC7A5. PMID 14770309, 14770310.
- cysteine [cytosol] + isoleucine [extracellular] ⇌ cysteine [extracellular] + isoleucine [cytosol]. HMR_5556, encoded by SLC7A5. PMID 14770309, 14770310.
- cysteine [extracellular] + glycine [cytosol] + Na+ [extracellular] → cysteine [cytosol] + glycine [extracellular] + Na+ [cytosol]. HMR_5707, encoded by SLC7A6. PMID 14770309, 14770310.
- cysteine [cytosol] + glycine [extracellular] + Na+ [extracellular] → cysteine [extracellular] + glycine [cytosol] + Na+ [cytosol]. HMR_5594, encoded by SLC7A6 or SLC7A5. PMID 14770309, 14770310.
- cysteine [extracellular] + Na+ [extracellular] + serine [cytosol] → cysteine [cytosol] + Na+ [cytosol] + serine [extracellular]. HMR_5710, encoded by SLC7A6 or SLC1A5 or SLC1A4. PMID 14770309, 14770310.
- cysteine [cytosol] + glutamine [extracellular] + Na+ [extracellular] → cysteine [extracellular] + glutamine [cytosol] + Na+ [cytosol]. HMR_5624, encoded by SLC7A6 or SLC1A5. PMID 14770309, 14770310.
- cysteine [extracellular] + methionine [cytosol] + Na+ [extracellular] → cysteine [cytosol] + methionine [extracellular] + Na+ [cytosol]. HMR_5711, encoded by SLC7A6. PMID 14770309, 14770310.
- cysteine [cytosol] + Na+ [extracellular] + serine [extracellular] → cysteine [extracellular] + Na+ [cytosol] + serine [cytosol]. HMR_5639, encoded by SLC7A6 or SLC1A5 or SLC1A4. PMID 14770309, 14770310.
- cysteine [extracellular] + Na+ [extracellular] + tryptophan [cytosol] → cysteine [cytosol] + Na+ [cytosol] + tryptophan [extracellular]. HMR_5712, encoded by SLC7A6. PMID 14770309, 14770310.